One subsystem of Model Exported from COBRA Toolbox (turnbaughlab/2022_Elenta_metabolicReconstructions), a genome-scale metabolic model of an organism or community that the file does not name: 16 reactions and 102 genes.

reaction | equation | compartment | EC | gene rule | PMID
aconitase (half-reaction A, Citrate hydro-lyase) | Citrate <=> cis-Aconitate + H2O | cytoplasm | 4.2.1.3 | unknown gene and (Eggerthella_lenta_ATCC25559.CDS.1773 or Eggerthella_lenta_ATCC25559.CDS.1773_CDS) | -
aconitase (half-reaction B, Isocitrate hydro-lyase) | cis-Aconitate + H2O <=> Isocitrate | cytoplasm | 4.2.1.3 | unknown gene and (Eggerthella_lenta_ATCC25559.CDS.1773 or Eggerthella_lenta_ATCC25559.CDS.1773_CDS) | -
isocitrate dehydrogenase NAD | Isocitrate + NAD+ <=> 2-Oxoglutarate + CO2 + NADH | cytoplasm | 1.1.1.286, 1.1.1.41 | Eggerthella_lenta_ATCC25559.CDS.1772_CDS or Eggerthella_lenta_ATCC25559.CDS.1772 | -
2-oxoglutarate synthase (rev) | CO2 + Reduced ferredoxin + Succinyl-CoA <=> 2-Oxoglutarate + CoA + Oxidized ferredoxin + H+ | cytoplasm | - | Eggerthella_lenta_ATCC25559.CDS.99_CDS or Eggerthella_lenta_ATCC25559.CDS.99 or Eggerthella_lenta_ATCC25559.CDS.101 or Eggerthella_lenta_ATCC25559.CDS.101_CDS or Eggerthella_lenta_ATCC25559.CDS.100 or Eggerthella_lenta_ATCC25559.CDS.100_CDS or Eggerthella_lenta_ATCC25559.CDS.98_CDS or Eggerthella_lenta_ATCC25559.CDS.98 | -
Oxaloacetate synthase, reversible | Citrate + CoA + H+ <=> Acetyl-CoA + H2O + Oxaloacetate | cytoplasm | - | Eggerthella_lenta_ATCC25559.CDS.2908 or Eggerthella_lenta_ATCC25559.CDS.2908_CDS or Eggerthella_lenta_ATCC25559.CDS.2481_CDS or Eggerthella_lenta_ATCC25559.CDS.2481 | -
Malate Dehydrogenase | (S)-malate(2-) + NAD+ <=> H+ + NADH + Oxaloacetate | cytoplasm | 1.1.1.299, 1.1.1.37 | Eggerthella_lenta_ATCC25559.CDS.3026 or Eggerthella_lenta_ATCC25559.CDS.3026_CDS or Eggerthella_lenta_ATCC25559.CDS.3026_CDS or Eggerthella_lenta_ATCC25559.CDS.3026 | -
ITP oxaloacetate carboxy lyase adding ITP phosphoenolpyruvate forming, irreversible | ITP(3-) + Oxaloacetate => CO2 + IDP(3-) + Phosphoenolpyruvate | cytoplasm | - | Eggerthella_lenta_ATCC25559.CDS.255 or Eggerthella_lenta_ATCC25559.CDS.255_CDS | -
phosphoenolpyruvate carboxykinase | ATP + Oxaloacetate => ADP + CO2 + Phosphoenolpyruvate | cytoplasm | 4.1.1.49 | - | -
succinate dehyrdogenase | FADH2 + Ubiquinone-8 <=> FAD + Ubiquinol-8 | cytoplasm | - | (Eggerthella_lenta_ATCC25559.CDS.2890_CDS or Eggerthella_lenta_ATCC25559.CDS.2890 or Eggerthella_lenta_ATCC25559.CDS.2326 or Eggerthella_lenta_ATCC25559.CDS.2326_CDS) and (Eggerthella_lenta_ATCC25559.CDS.2325_CDS or Eggerthella_lenta_ATCC25559.CDS.2325) | -
fumarate reductase | Fumarate + Menaquinol 8 => Menaquinone 8 + Succinate | cytoplasm | - | Eggerthella_lenta_ATCC25559.CDS.2326_CDS or Eggerthella_lenta_ATCC25559.CDS.2326 or Eggerthella_lenta_ATCC25559.CDS.2890 or Eggerthella_lenta_ATCC25559.CDS.2890_CDS or ((Eggerthella_lenta_ATCC25559.CDS.2909_CDS or Eggerthella_lenta_ATCC25559.CDS.2975_CDS or Eggerthella_lenta_ATCC25559.CDS.2056 or Eggerthella_lenta_ATCC25559.CDS.1557_CDS or Eggerthella_lenta_ATCC25559.CDS.441_CDS or Eggerthella_lenta_ATCC25559.CDS.1083 or Eggerthella_lenta_ATCC25559.CDS.1872 or Eggerthella_lenta_ATCC25559.CDS.2909 or Eggerthella_lenta_ATCC25559.CDS.2057 or Eggerthella_lenta_ATCC25559.CDS.589_CDS or Eggerthella_lenta_ATCC25559.CDS.1818 or Eggerthella_lenta_ATCC25559.CDS.1257_CDS or Eggerthella_lenta_ATCC25559.CDS.2216_CDS or Eggerthella_lenta_ATCC25559.CDS.1257 or Eggerthella_lenta_ATCC25559.CDS.2556_CDS or Eggerthella_lenta_ATCC25559.CDS.2216 or Eggerthella_lenta_ATCC25559.CDS.610_CDS or Eggerthella_lenta_ATCC25559.CDS.2924_CDS or Eggerthella_lenta_ATCC25559.CDS.2793 or Eggerthella_lenta_ATCC25559.CDS.601 or Eggerthella_lenta_ATCC25559.CDS.1872_CDS or Eggerthella_lenta_ATCC25559.CDS.2791_CDS or Eggerthella_lenta_ATCC25559.CDS.1751_CDS or Eggerthella_lenta_ATCC25559.CDS.1447 or Eggerthella_lenta_ATCC25559.CDS.2269_CDS or Eggerthella_lenta_ATCC25559.CDS.2003_CDS or Eggerthella_lenta_ATCC25559.CDS.589 or Eggerthella_lenta_ATCC25559.CDS.1842_CDS or Eggerthella_lenta_ATCC25559.CDS.2793_CDS or Eggerthella_lenta_ATCC25559.CDS.2924 or Eggerthella_lenta_ATCC25559.CDS.2943_CDS or Eggerthella_lenta_ATCC25559.CDS.2150_CDS or Eggerthella_lenta_ATCC25559.CDS.1089 or Eggerthella_lenta_ATCC25559.CDS.1435_CDS or Eggerthella_lenta_ATCC25559.CDS.2150 or Eggerthella_lenta_ATCC25559.CDS.2172_CDS or Eggerthella_lenta_ATCC25559.CDS.2052_CDS or Eggerthella_lenta_ATCC25559.CDS.2057_CDS or Eggerthella_lenta_ATCC25559.CDS.1447_CDS or Eggerthella_lenta_ATCC25559.CDS.2172 or Eggerthella_lenta_ATCC25559.CDS.1869_CDS or Eggerthella_lenta_ATCC25559.CDS.441 or Eggerthella_lenta_ATCC25559.CDS.1889 or Eggerthella_lenta_ATCC25559.CDS.920_CDS or Eggerthella_lenta_ATCC25559.CDS.3211 or Eggerthella_lenta_ATCC25559.CDS.2791 or Eggerthella_lenta_ATCC25559.CDS.1435 or Eggerthella_lenta_ATCC25559.CDS.1089_CDS or Eggerthella_lenta_ATCC25559.CDS.1133_CDS or Eggerthella_lenta_ATCC25559.CDS.2975 or Eggerthella_lenta_ATCC25559.CDS.1034_CDS or Eggerthella_lenta_ATCC25559.CDS.1842 or Eggerthella_lenta_ATCC25559.CDS.1083_CDS or Eggerthella_lenta_ATCC25559.CDS.2052 or Eggerthella_lenta_ATCC25559.CDS.1869 or Eggerthella_lenta_ATCC25559.CDS.1557 or Eggerthella_lenta_ATCC25559.CDS.1889_CDS or Eggerthella_lenta_ATCC25559.CDS.2003 or Eggerthella_lenta_ATCC25559.CDS.1133 or Eggerthella_lenta_ATCC25559.CDS.1818_CDS or Eggerthella_lenta_ATCC25559.CDS.610 or Eggerthella_lenta_ATCC25559.CDS.2056_CDS or Eggerthella_lenta_ATCC25559.CDS.2269 or Eggerthella_lenta_ATCC25559.CDS.3211_CDS or Eggerthella_lenta_ATCC25559.CDS.2943 or Eggerthella_lenta_ATCC25559.CDS.1034 or Eggerthella_lenta_ATCC25559.CDS.2556 or Eggerthella_lenta_ATCC25559.CDS.1751 or Eggerthella_lenta_ATCC25559.CDS.601_CDS or Eggerthella_lenta_ATCC25559.CDS.920) and unknown genes or ((Eggerthella_lenta_ATCC25559.CDS.2325 or Eggerthella_lenta_ATCC25559.CDS.2325_CDS) and (Eggerthella_lenta_ATCC25559.CDS.2326 or Eggerthella_lenta_ATCC25559.CDS.2326_CDS or Eggerthella_lenta_ATCC25559.CDS.2890 or Eggerthella_lenta_ATCC25559.CDS.2890_CDS)) | -
succinate dehydrogenase (irreversible) (menaquinone8) | Menaquinone 8 + Succinate <=> Fumarate + Menaquinol 8 | cytoplasm | - | g.1738.peg.611 and g.1738.peg.42 | -
fumarate reductase | 2-Demethylmenaquinol 8 + Fumarate => 2-Demethylmenaquinone 8 + Succinate | cytoplasm | 1.3.99.1 | Eggerthella_lenta_ATCC25559.CDS.2890 or Eggerthella_lenta_ATCC25559.CDS.2326 or Eggerthella_lenta_ATCC25559.CDS.2326_CDS or Eggerthella_lenta_ATCC25559.CDS.2890_CDS or unknown genes and (Eggerthella_lenta_ATCC25559.CDS.2172 or Eggerthella_lenta_ATCC25559.CDS.1447_CDS or Eggerthella_lenta_ATCC25559.CDS.2057_CDS or Eggerthella_lenta_ATCC25559.CDS.2052_CDS or Eggerthella_lenta_ATCC25559.CDS.2150 or Eggerthella_lenta_ATCC25559.CDS.2172_CDS or Eggerthella_lenta_ATCC25559.CDS.1089 or Eggerthella_lenta_ATCC25559.CDS.1435_CDS or Eggerthella_lenta_ATCC25559.CDS.2150_CDS or Eggerthella_lenta_ATCC25559.CDS.2793_CDS or Eggerthella_lenta_ATCC25559.CDS.2943_CDS or Eggerthella_lenta_ATCC25559.CDS.2924 or Eggerthella_lenta_ATCC25559.CDS.589 or Eggerthella_lenta_ATCC25559.CDS.1842_CDS or Eggerthella_lenta_ATCC25559.CDS.2269_CDS or Eggerthella_lenta_ATCC25559.CDS.2003_CDS or Eggerthella_lenta_ATCC25559.CDS.1447 or Eggerthella_lenta_ATCC25559.CDS.2791_CDS or Eggerthella_lenta_ATCC25559.CDS.1751_CDS or Eggerthella_lenta_ATCC25559.CDS.2924_CDS or Eggerthella_lenta_ATCC25559.CDS.601 or Eggerthella_lenta_ATCC25559.CDS.2793 or Eggerthella_lenta_ATCC25559.CDS.1872_CDS or Eggerthella_lenta_ATCC25559.CDS.2216 or Eggerthella_lenta_ATCC25559.CDS.610_CDS or Eggerthella_lenta_ATCC25559.CDS.2556_CDS or Eggerthella_lenta_ATCC25559.CDS.1257 or Eggerthella_lenta_ATCC25559.CDS.2216_CDS or Eggerthella_lenta_ATCC25559.CDS.1257_CDS or Eggerthella_lenta_ATCC25559.CDS.1818 or Eggerthella_lenta_ATCC25559.CDS.589_CDS or Eggerthella_lenta_ATCC25559.CDS.2057 or Eggerthella_lenta_ATCC25559.CDS.2909 or Eggerthella_lenta_ATCC25559.CDS.1872 or Eggerthella_lenta_ATCC25559.CDS.1083 or Eggerthella_lenta_ATCC25559.CDS.441_CDS or Eggerthella_lenta_ATCC25559.CDS.1557_CDS or Eggerthella_lenta_ATCC25559.CDS.2056 or Eggerthella_lenta_ATCC25559.CDS.2975_CDS or Eggerthella_lenta_ATCC25559.CDS.2909_CDS or Eggerthella_lenta_ATCC25559.CDS.920 or Eggerthella_lenta_ATCC25559.CDS.601_CDS or Eggerthella_lenta_ATCC25559.CDS.1751 or Eggerthella_lenta_ATCC25559.CDS.2556 or Eggerthella_lenta_ATCC25559.CDS.1034 or Eggerthella_lenta_ATCC25559.CDS.2943 or Eggerthella_lenta_ATCC25559.CDS.2056_CDS or Eggerthella_lenta_ATCC25559.CDS.2269 or Eggerthella_lenta_ATCC25559.CDS.3211_CDS or Eggerthella_lenta_ATCC25559.CDS.610 or Eggerthella_lenta_ATCC25559.CDS.1818_CDS or Eggerthella_lenta_ATCC25559.CDS.1889_CDS or Eggerthella_lenta_ATCC25559.CDS.1133 or Eggerthella_lenta_ATCC25559.CDS.2003 or Eggerthella_lenta_ATCC25559.CDS.1557 or Eggerthella_lenta_ATCC25559.CDS.1869 or Eggerthella_lenta_ATCC25559.CDS.2052 or Eggerthella_lenta_ATCC25559.CDS.1083_CDS or Eggerthella_lenta_ATCC25559.CDS.1034_CDS or Eggerthella_lenta_ATCC25559.CDS.1842 or Eggerthella_lenta_ATCC25559.CDS.1133_CDS or Eggerthella_lenta_ATCC25559.CDS.2975 or Eggerthella_lenta_ATCC25559.CDS.2791 or Eggerthella_lenta_ATCC25559.CDS.1435 or Eggerthella_lenta_ATCC25559.CDS.1089_CDS or Eggerthella_lenta_ATCC25559.CDS.3211 or Eggerthella_lenta_ATCC25559.CDS.920_CDS or Eggerthella_lenta_ATCC25559.CDS.441 or Eggerthella_lenta_ATCC25559.CDS.1889 or Eggerthella_lenta_ATCC25559.CDS.1869_CDS) and unknown gene) or ((Eggerthella_lenta_ATCC25559.CDS.2325 or Eggerthella_lenta_ATCC25559.CDS.2325_CDS) and (Eggerthella_lenta_ATCC25559.CDS.2890_CDS or Eggerthella_lenta_ATCC25559.CDS.2890 or Eggerthella_lenta_ATCC25559.CDS.2326 or Eggerthella_lenta_ATCC25559.CDS.2326_CDS)) | -
succinate dehydrogenase | FAD + Succinate <=> FADH2 + Fumarate | cytoplasm | 1.3.5.1 | ((Eggerthella_lenta_ATCC25559.CDS.2325 or Eggerthella_lenta_ATCC25559.CDS.2325_CDS) and (Eggerthella_lenta_ATCC25559.CDS.2890 or Eggerthella_lenta_ATCC25559.CDS.2326_CDS or Eggerthella_lenta_ATCC25559.CDS.2326 or Eggerthella_lenta_ATCC25559.CDS.2890_CDS) and unknown gene) or Eggerthella_lenta_ATCC25559.CDS.589_CDS or Eggerthella_lenta_ATCC25559.CDS.1818 or Eggerthella_lenta_ATCC25559.CDS.1257 or Eggerthella_lenta_ATCC25559.CDS.2556_CDS or Eggerthella_lenta_ATCC25559.CDS.1257_CDS or Eggerthella_lenta_ATCC25559.CDS.2216_CDS or Eggerthella_lenta_ATCC25559.CDS.2056 or Eggerthella_lenta_ATCC25559.CDS.1557_CDS or Eggerthella_lenta_ATCC25559.CDS.2975_CDS or Eggerthella_lenta_ATCC25559.CDS.2909_CDS or Eggerthella_lenta_ATCC25559.CDS.1083 or Eggerthella_lenta_ATCC25559.CDS.2909 or Eggerthella_lenta_ATCC25559.CDS.2057 or Eggerthella_lenta_ATCC25559.CDS.1872 or Eggerthella_lenta_ATCC25559.CDS.441_CDS or Eggerthella_lenta_ATCC25559.CDS.1089 or Eggerthella_lenta_ATCC25559.CDS.1435_CDS or Eggerthella_lenta_ATCC25559.CDS.2150 or Eggerthella_lenta_ATCC25559.CDS.2172_CDS or Eggerthella_lenta_ATCC25559.CDS.2793_CDS or Eggerthella_lenta_ATCC25559.CDS.2943_CDS or Eggerthella_lenta_ATCC25559.CDS.2924 or Eggerthella_lenta_ATCC25559.CDS.2150_CDS or Eggerthella_lenta_ATCC25559.CDS.2172 or Eggerthella_lenta_ATCC25559.CDS.2057_CDS or Eggerthella_lenta_ATCC25559.CDS.2052_CDS or Eggerthella_lenta_ATCC25559.CDS.1447_CDS or Eggerthella_lenta_ATCC25559.CDS.2791_CDS or Eggerthella_lenta_ATCC25559.CDS.1751_CDS or Eggerthella_lenta_ATCC25559.CDS.2216 or Eggerthella_lenta_ATCC25559.CDS.610_CDS or Eggerthella_lenta_ATCC25559.CDS.2793 or Eggerthella_lenta_ATCC25559.CDS.2924_CDS or Eggerthella_lenta_ATCC25559.CDS.601 or Eggerthella_lenta_ATCC25559.CDS.1872_CDS or Eggerthella_lenta_ATCC25559.CDS.2269_CDS or Eggerthella_lenta_ATCC25559.CDS.2003_CDS or Eggerthella_lenta_ATCC25559.CDS.1842_CDS or Eggerthella_lenta_ATCC25559.CDS.589 or Eggerthella_lenta_ATCC25559.CDS.1447 or Eggerthella_lenta_ATCC25559.CDS.1034_CDS or Eggerthella_lenta_ATCC25559.CDS.1842 or Eggerthella_lenta_ATCC25559.CDS.2791 or Eggerthella_lenta_ATCC25559.CDS.1435 or Eggerthella_lenta_ATCC25559.CDS.1089_CDS or Eggerthella_lenta_ATCC25559.CDS.2975 or Eggerthella_lenta_ATCC25559.CDS.1133_CDS or Eggerthella_lenta_ATCC25559.CDS.1557 or Eggerthella_lenta_ATCC25559.CDS.1083_CDS or Eggerthella_lenta_ATCC25559.CDS.2052 or Eggerthella_lenta_ATCC25559.CDS.1869 or Eggerthella_lenta_ATCC25559.CDS.920_CDS or Eggerthella_lenta_ATCC25559.CDS.1889 or Eggerthella_lenta_ATCC25559.CDS.441 or Eggerthella_lenta_ATCC25559.CDS.1869_CDS or Eggerthella_lenta_ATCC25559.CDS.3211 or Eggerthella_lenta_ATCC25559.CDS.1751 or Eggerthella_lenta_ATCC25559.CDS.601_CDS or Eggerthella_lenta_ATCC25559.CDS.920 or Eggerthella_lenta_ATCC25559.CDS.2556 or Eggerthella_lenta_ATCC25559.CDS.610 or Eggerthella_lenta_ATCC25559.CDS.2269 or Eggerthella_lenta_ATCC25559.CDS.2056_CDS or Eggerthella_lenta_ATCC25559.CDS.3211_CDS or Eggerthella_lenta_ATCC25559.CDS.1889_CDS or Eggerthella_lenta_ATCC25559.CDS.2003 or Eggerthella_lenta_ATCC25559.CDS.1133 or Eggerthella_lenta_ATCC25559.CDS.1818_CDS or Eggerthella_lenta_ATCC25559.CDS.1034 or Eggerthella_lenta_ATCC25559.CDS.2943 | -
fumarate reductase | Fumarate + Ubiquinol-8 => Ubiquinone-8 + Succinate | cytoplasm | - | - | -
succinate dehydrogenase (irreversible) | Ubiquinone-8 + Succinate => Fumarate + Ubiquinol-8 | cytoplasm | - | Eggerthella_lenta_ATCC25559.CDS.2326_CDS or Eggerthella_lenta_ATCC25559.CDS.2326 or Eggerthella_lenta_ATCC25559.CDS.2890 or Eggerthella_lenta_ATCC25559.CDS.2890_CDS or (unknown gene and (Eggerthella_lenta_ATCC25559.CDS.2943 or Eggerthella_lenta_ATCC25559.CDS.1034 or Eggerthella_lenta_ATCC25559.CDS.1818_CDS or Eggerthella_lenta_ATCC25559.CDS.1889_CDS or Eggerthella_lenta_ATCC25559.CDS.1133 or Eggerthella_lenta_ATCC25559.CDS.2003 or Eggerthella_lenta_ATCC25559.CDS.2056_CDS or Eggerthella_lenta_ATCC25559.CDS.2269 or Eggerthella_lenta_ATCC25559.CDS.3211_CDS or Eggerthella_lenta_ATCC25559.CDS.610 or Eggerthella_lenta_ATCC25559.CDS.2556 or Eggerthella_lenta_ATCC25559.CDS.920 or Eggerthella_lenta_ATCC25559.CDS.601_CDS or Eggerthella_lenta_ATCC25559.CDS.1751 or Eggerthella_lenta_ATCC25559.CDS.3211 or Eggerthella_lenta_ATCC25559.CDS.1869_CDS or Eggerthella_lenta_ATCC25559.CDS.1889 or Eggerthella_lenta_ATCC25559.CDS.920_CDS or Eggerthella_lenta_ATCC25559.CDS.441 or Eggerthella_lenta_ATCC25559.CDS.1869 or Eggerthella_lenta_ATCC25559.CDS.1083_CDS or Eggerthella_lenta_ATCC25559.CDS.2052 or Eggerthella_lenta_ATCC25559.CDS.1557 or Eggerthella_lenta_ATCC25559.CDS.1133_CDS or Eggerthella_lenta_ATCC25559.CDS.2975 or Eggerthella_lenta_ATCC25559.CDS.2791 or Eggerthella_lenta_ATCC25559.CDS.1435 or Eggerthella_lenta_ATCC25559.CDS.1089_CDS or Eggerthella_lenta_ATCC25559.CDS.1034_CDS or Eggerthella_lenta_ATCC25559.CDS.1842 or Eggerthella_lenta_ATCC25559.CDS.1447 or Eggerthella_lenta_ATCC25559.CDS.589 or Eggerthella_lenta_ATCC25559.CDS.1842_CDS or Eggerthella_lenta_ATCC25559.CDS.2269_CDS or Eggerthella_lenta_ATCC25559.CDS.2003_CDS or Eggerthella_lenta_ATCC25559.CDS.2793 or Eggerthella_lenta_ATCC25559.CDS.2924_CDS or Eggerthella_lenta_ATCC25559.CDS.601 or Eggerthella_lenta_ATCC25559.CDS.1872_CDS or Eggerthella_lenta_ATCC25559.CDS.2216 or Eggerthella_lenta_ATCC25559.CDS.610_CDS or Eggerthella_lenta_ATCC25559.CDS.2791_CDS or Eggerthella_lenta_ATCC25559.CDS.1751_CDS or Eggerthella_lenta_ATCC25559.CDS.1447_CDS or Eggerthella_lenta_ATCC25559.CDS.2057_CDS or Eggerthella_lenta_ATCC25559.CDS.2052_CDS or Eggerthella_lenta_ATCC25559.CDS.2172 or Eggerthella_lenta_ATCC25559.CDS.2150_CDS or Eggerthella_lenta_ATCC25559.CDS.2793_CDS or Eggerthella_lenta_ATCC25559.CDS.2943_CDS or Eggerthella_lenta_ATCC25559.CDS.2924 or Eggerthella_lenta_ATCC25559.CDS.2150 or Eggerthella_lenta_ATCC25559.CDS.2172_CDS or Eggerthella_lenta_ATCC25559.CDS.1089 or Eggerthella_lenta_ATCC25559.CDS.1435_CDS or Eggerthella_lenta_ATCC25559.CDS.441_CDS or Eggerthella_lenta_ATCC25559.CDS.1872 or Eggerthella_lenta_ATCC25559.CDS.2909 or Eggerthella_lenta_ATCC25559.CDS.2057 or Eggerthella_lenta_ATCC25559.CDS.1083 or Eggerthella_lenta_ATCC25559.CDS.2975_CDS or Eggerthella_lenta_ATCC25559.CDS.2909_CDS or Eggerthella_lenta_ATCC25559.CDS.1557_CDS or Eggerthella_lenta_ATCC25559.CDS.2056 or Eggerthella_lenta_ATCC25559.CDS.2216_CDS or Eggerthella_lenta_ATCC25559.CDS.1257_CDS or Eggerthella_lenta_ATCC25559.CDS.2556_CDS or Eggerthella_lenta_ATCC25559.CDS.1257 or Eggerthella_lenta_ATCC25559.CDS.1818 or Eggerthella_lenta_ATCC25559.CDS.589_CDS) and unknown genes or ((Eggerthella_lenta_ATCC25559.CDS.2325_CDS or Eggerthella_lenta_ATCC25559.CDS.2325) and (Eggerthella_lenta_ATCC25559.CDS.2890_CDS or Eggerthella_lenta_ATCC25559.CDS.2326 or Eggerthella_lenta_ATCC25559.CDS.2326_CDS or Eggerthella_lenta_ATCC25559.CDS.2890)) | -
Fumarase | Fumarate + H2O <=> (S)-malate(2-) | cytoplasm | 4.2.1.2 | Eggerthella_lenta_ATCC25559.CDS.3021_CDS or Eggerthella_lenta_ATCC25559.CDS.3021 or Eggerthella_lenta_ATCC25559.CDS.3022 or Eggerthella_lenta_ATCC25559.CDS.3022_CDS | -

Subsystem: Citric acid cycle